Cardiolipin Biosynthesis CL(14:0/a-15:0/18:0/24:0) (SMP0221600)

Organism: Homo sapiens
Category: Metabolite Pathway / Metabolic

Summary
Cardiolipin (CL) is an important component of the inner mitochondrial membrane where it constitutes about 20% of the total lipid composition. It is essential for the optimal function of numerous enzymes that are involved in mitochondrial energy metabolism (Wikipedia). Cardiolipin biosynthesis occurs mainly in the mitochondria, but there also exists an alternative synthesis route for CDP-diacylglycerol that takes place in the endoplasmic reticulum. This second route may supplement this pathway. All membrane-localized enzymes are coloured dark green in the image. First, dihydroxyacetone phosphate (or glycerone phosphate) from glycolysis is used by the cytosolic enzyme glycerol-3-phosphate dehydrogenase [NAD(+)] to synthesize sn-glycerol 3-phosphate. Second, the mitochondrial outer membrane enzyme glycerol-3-phosphate acyltransferase esterifies an acyl-group to the sn-1 position of sn-glycerol 3-phosphate to form 1-acyl-sn-glycerol 3-phosphate (lysophosphatidic acid or LPA). Third, the enzyme 1-acyl-sn-glycerol-3-phosphate acyltransferase converts LPA into phosphatidic acid (PA or 1,2-diacyl-sn-glycerol 3-phosphate) by esterifying an acyl-group to the sn-2 position of the glycerol backbone. PA is then transferred to the inner mitochondrial membrane to continue cardiolipin synthesis. Fourth, magnesium-dependent phosphatidate cytidylyltransferase catalyzes the conversion of PA into CDP-diacylglycerol. Fifth, CDP-diacylglycerol--glycerol-3-phosphate 3-phosphatidyltransferase synthesizes phosphatidylglycerophosphate (PGP). Sixth, phosphatidylglycerophosphatase and protein-tyrosine phosphatase dephosphorylates PGP to form phosphatidylglycerol (PG). Last, cardiolipin synthase catalyzes the synthesis of cardiolipin by transferring a phosphatidyl group from a second CDP-diacylglycerol to PG. It requires a divalent metal cation cofactor.

Reactions among these elements
1. Dihydroxyacetone phosphate + NADH => Glycerol 3-phosphate + NAD; catalysed by Glycerol-3-phosphate dehydrogenase [NAD(+)], cytoplasmic (GPD1)
2. CDP-DG(14:0/18:1(9Z)) + Glycerol 3-phosphate => PGP(14:0/18:1(9Z)) + Cytidine monophosphate; catalysed by CDP-diacylglycerol--glycerol-3-phosphate 3-phosphatidyltransferase, mitochondrial
3. Tetradecanoyl-CoA  + Glycerol 3-phosphate => Coenzyme A + LysoPA(14:0/0:0); catalysed by Glycerol-3-phosphate acyltransferase (GPAM), glycerol-3-phosphate acyltransferase
4. LysoPA(14:0/0:0) + Oleoyl-CoA => Coenzyme A + PA(14:0/18:1(9Z)); catalysed by 1-Acyl-sn-glycerol-3-phosphate acyltransferase epsilon

Proteins
Glycerol-3-phosphate dehydrogenase [NAD(+)], cytoplasmic (GPD1, P21695); 1-Acyl-sn-glycerol-3-phosphate acyltransferase epsilon (AGPAT5, Q9NUQ2); Phosphatidate cytidylyltransferase 2 (CDS2, O95674); CDP-diacylglycerol--glycerol-3-phosphate 3-phosphatidyltransferase, mitochondrial (PGS1, Q32NB8); Phosphatidylglycerophosphatase and protein-tyrosine phosphatase 1 (PTPMT1, Q8WUK0); Cardiolipin synthase (CRLS1, Q9UJA2); Glycerol-3-phosphate acyltransferase

Genes in the diagram
GPAM

Metabolites
CDP-DG(14:0/18:1(9Z)); Coenzyme A; Cytidine monophosphate; Cytidine triphosphate; Dihydroxyacetone phosphate; Glycerol 3-phosphate; Hydrogen Ion; LysoPA(14:0/0:0); NAD; NADH; Oleoyl-CoA; PA(14:0/18:1(9Z)); PG(16:0/16:0); PGP(14:0/18:1(9Z)); Phosphate; Pyrophosphate; Tetradecanoyl-CoA ; Water

References
PMID 16678169, PMID 21173190, PMID 22409430, PMID 18238778, PMID 16460752, PMID 24549054, PMID 7772607, PMID 14702039, PMID 17974005